One subsystem of 1316254.3 (emmamglass/PATHGENN), a genome-scale metabolic model of Veillonella parvula HSIVP1: 3 reactions and 2 genes.
The model file names no subsystems; reactions are grouped by the subsystem or pathway that their identifiers have in BiGG, VMH, KEGG or MetaCyc, so a group may be only a fragment of its pathway.
The model names genes by KEGG entries, such as ctc:CTC_01387. These are probably homologs, not this organism's own genes.

1. Acyl-Coa Oxidase, EC 1.3.3.6
   Hexanoyl-CoA + O2 → H2O2 + (2E)-Hexenoyl-CoA  (cytosol)
   Genes: ctc:CTC_01387 or dalk:DSCA_58830

2. Acyl-Coa Oxidase, EC 1.3.3.6
   Myristoyl-CoA + O2 → (2E)-Tetradecenoyl-CoA + H2O2  (cytosol)
   Genes: dalk:DSCA_58830

3. Acyl-Coa Oxidase, EC 1.3.3.6
   O2 + Palmitoyl-CoA → (2E)-Hexadecenoyl-CoA + H2O2  (cytosol)
   Genes: dalk:DSCA_58830

Genes: ctc:CTC_01387, dalk:DSCA_58830

Subsystem: fatty acid beta-oxidation II (peroxisome)